One subsystem of 173.210 (emmamglass/PATHGENN), a genome-scale metabolic model of Leptospira interrogans: 7 reactions and 12 genes.
The model file names no subsystems; reactions are grouped by the subsystem or pathway that their identifiers have in BiGG, VMH, KEGG or MetaCyc, so a group may be only a fragment of its pathway.
Identifiers like metf:CFE53_03355 are KEGG genes, often of other species, which seem to stand in for this genome's matching genes.

reaction | equation | compartment | EC | gene rule | PMID
Reduced Ferredoxin:Acetylene Oxidoreductase (Atp-Hydrolysing) | Ethyne + H2O + ATP + H+ + Reducedferredoxin ⇌ Ethylene + ADP + Phosphate + Oxidizedferredoxin | cytosol | 1.18.6.1 | metf:CFE53_03355 or ceu:A7L45_06245 or ctyk:CTK_C15030 or mey:TM49_15590 | -
cis-1,3-Dichloropropene chlorohydrolase | cis-1,3-Dichloropropene + H2O ⇌ cis-3-Chloro-2-propene-1-ol + H+ + Cl- | cytosol | 3.8.1.5 | rhoz:GXP67_10580 | -
1,2-Dichloroethane halidohydrolase | Dutch liquid + H2O ⇌ 2-Chloroethanol + H+ + Cl- | cytosol | 3.8.1.5 | rhoz:GXP67_10580 | -
trans-1,3-Dichloropropene chlorohydrolase | trans-1,3-Dichloropropene + H2O ⇌ trans-3-Chloro-2-propene-1-ol + H+ + Cl- | cytosol | 3.8.1.5 | rhoz:GXP67_10580 | -
cis-3-Chloro-2-propene-1-ol:NAD+ oxidoreductase | NAD + cis-3-Chloro-2-propene-1-ol ⇌ NADH + H+ + cis-3-Chloroallyl aldehyde | cytosol | 1.1.1.1 | lil:LA_0325 or tpe:Tpen_1516 or lil:LA_3354 or bxe:Bxe_C1266 or lic:LIC_11357 | -
rxn06890 | cis-3-Chloroallyl aldehyde + H2O → cis-3-Chloroacrylic acid + 3 H+ | cytosol | 1.2.1.3 | sld:T261_0279 or lil:LA_0869 | -
Chloroacetaldehyde:NAD+ oxidoreductase | 2-Chloroethanal + H2O + NAD ⇌ Chloroacetic acid + NADH + 2 H+ | cytosol | 1.2.1.-, 1.2.1.3 | sld:T261_0279 or lil:LA_0869 | -

Genes: metf:CFE53_03355, ceu:A7L45_06245, ctyk:CTK_C15030, mey:TM49_15590, rhoz:GXP67_10580, sld:T261_0279, lil:LA_0869, lil:LA_0325, tpe:Tpen_1516, lil:LA_3354, bxe:Bxe_C1266, lic:LIC_11357

Subsystem: Chloroalkane and chloroalkene degradation